Fatty Acid Degradation in Neisseria meningitidis LNP21362
Subsystem of 1386087.3 (emmamglass/PATHGENN), a genome-scale metabolic model of Neisseria meningitidis LNP21362. It holds 6 reactions and 5 genes.
The model file names no subsystems; reactions are grouped by the subsystem or pathway that their identifiers have in BiGG, VMH, KEGG or MetaCyc, so a group may be only a fragment of its pathway.
Gene identifiers with a prefix, such as sphz:E3D81_05400, appear to be sequence matches in KEGG and can belong to other species.

1. Butanoyl-CoA:oxygen 2-oxidoreductase, EC 1.3.3.6, 1.3.8.1, 1.3.99.-
   Butyryl-CoA + FAD <-> Crotonyl-CoA + FADH2  (cytosol)
   Genes: sphz:E3D81_05400 or fnu:FN1424

2. Probable Enoyl-Coa Hydratase/Isomerase, EC 4.2.1.-, 4.2.1.17, 4.2.1.55
   H2O + Crotonyl-CoA <-> (S)-3-Hydroxybutyryl-CoA  (cytosol)
   Genes: dex:HWD60_13890

3. Lauroyl-CoA:(acceptor) 2,3-oxidoreductase, EC 1.3.3.6, 1.3.99.-, 1.3.99.13
   (2E)-Dodecenoyl-CoA + FADH2 -> Lauroyl-CoA + FAD  (cytosol)
   Genes: sphz:E3D81_05400

4. Octanoyl-CoA:oxygen 2-oxidoreductase, EC 1.3.3.6, 1.3.99.-, 1.3.99.13
   (2E)-Octenoyl-CoA + FADH2 -> Octanoyl-CoA + FAD  (cytosol)
   Genes: sphz:E3D81_05400

5. Decanoyl-CoA:(acceptor) 2,3-oxidoreductase, EC 1.3.3.6, 1.3.99.-, 1.3.99.13
   (2E)-Decenoyl-CoA + FADH2 -> Decanoyl-CoA + FAD  (cytosol)
   Genes: sphz:E3D81_05400

6. primary_alcohol:NAD+ oxidoreductase, EC 1.1.1.1, 1.1.1.71
   1-Alcohol + NAD <-> RCHO + NADH + H+  (cytosol)
   Genes: nmn:NMCC_0488 or nme:NMB1304